AGORA2 Blautia torques ERR1204060: Glycine, serine, alanine, and threonine metabolism
Organism: Blautia torques ERR1204060
9 reactions and 10 genes.

1. aspartate kinase, irreversible
   L-aspartate + ATP => 4-Phospho-L-aspartate + ADP  (cytosol)
   Genes: ERR1204060.contigs.RAST.CDS.2762

2. aspartate-semialdehyde dehydrogenase, EC 1.2.1.11
   L-Aspartate 4-semialdehyde + NADP+ + phosphate <=> 4-Phospho-L-aspartate + H+ + NADPH  (cytosol)
   Genes: ERR1204060.contigs.RAST.CDS.2105

3. Glycine Hydroxymethyltransferase, Reversible, EC 2.1.2.1
   L-serine + 5,6,7,8-Tetrahydrofolate <=> Glycine + H2O + 5,10-Methylenetetrahydrofolate  (cytosol)
   Genes: ERR1204060.contigs.RAST.CDS.2526

4. homoserine dehydrogenase (NADH), EC 1.1.1.3
   L-homoserine + NAD+ <=> L-Aspartate 4-semialdehyde + H+ + NADH  (cytosol)
   Genes: ERR1204060.contigs.RAST.CDS.338 or ERR1204060.contigs.RAST.CDS.802

5. homoserine dehydrogenase (NADPH), EC 1.1.1.3
   L-homoserine + NADP+ <=> L-Aspartate 4-semialdehyde + H+ + NADPH  (cytosol)
   Genes: ERR1204060.contigs.RAST.CDS.802 or ERR1204060.contigs.RAST.CDS.338

6. 3-Phospho-D-glycerateNAD+ 2-oxidoreductase, EC 1.1.1.95
   3-Phospho-D-glycerate + NAD+ <=> 3-phosphonatooxypyruvate(3-) + H+ + NADH  (cytosol)
   Genes: ERR1204060.contigs.RAST.CDS.268 or ERR1204060.contigs.RAST.CDS.498

7. Phosphoserine Transaminase, EC 2.6.1.52
   3-phosphonatooxypyruvate(3-) + L-glutamate => 2-Oxoglutarate + O-Phospho-L-serine  (cytosol)
   Genes: ERR1204060.contigs.RAST.CDS.499

8. Threonine Synthase, EC 4.2.3.1
   H2O + O-phosphonato-L-homoserine(2-) => phosphate + L-threonine  (cytosol)
   Genes: ERR1204060.contigs.RAST.CDS.2101

9. L-Threonine Deaminase, EC 4.3.1.19
   L-threonine => 2-Oxobutanoate + Ammonium  (cytosol)
   Genes: ERR1204060.contigs.RAST.CDS.482

Genes: ERR1204060.contigs.RAST.CDS.2105, ERR1204060.contigs.RAST.CDS.2762, ERR1204060.contigs.RAST.CDS.2526, ERR1204060.contigs.RAST.CDS.338, ERR1204060.contigs.RAST.CDS.802, ERR1204060.contigs.RAST.CDS.268, ERR1204060.contigs.RAST.CDS.498, ERR1204060.contigs.RAST.CDS.499, ERR1204060.contigs.RAST.CDS.482, ERR1204060.contigs.RAST.CDS.2101